Transport [c, p] in Saccharomyces cerevisiae S288C
Subsystem of The Consensus Genome-Scale Metabolic Model of Yeast (hongzhonglu/digital_cell_course), a genome-scale metabolic model of Saccharomyces cerevisiae S288C. It holds 27 reactions and 2 genes.

1. 4-hydroxy-2-oxoglutarate transport (r_1610)
   4-hydroxy-2-oxoglutarate [cytoplasm] <=> 4-hydroxy-2-oxoglutarate [peroxisome]

2. acetylcarnitine transport (r_1638)
   O-acetylcarnitine [peroxisome] => O-acetylcarnitine [cytoplasm]

3. AKG transporter, peroxisome (r_1647)
   2-oxoglutarate [cytoplasm] <=> 2-oxoglutarate [peroxisome]

4. aspartate-glutamate transporter (r_1659)
   L-aspartate [cytoplasm] + L-glutamate [peroxisome] <=> L-aspartate [peroxisome] + L-glutamate [cytoplasm]

5. carnitine transport (r_1673)
   (R)-carnitine [cytoplasm] => (R)-carnitine [peroxisome]

6. carnitine-acetylcarnitine carrier (r_1674)
   (R)-carnitine [cytoplasm] + O-acetylcarnitine [peroxisome] => (R)-carnitine [peroxisome] + O-acetylcarnitine [cytoplasm]

7. CO2 transport (r_1695)
   carbon dioxide [cytoplasm] <=> carbon dioxide [peroxisome]

8. coenzyme A transport (r_1700)
   coenzyme A [peroxisome] <=> coenzyme A [cytoplasm]

9. diphosphate transport (r_1747)
   diphosphate [cytoplasm] <=> diphosphate [peroxisome]

10. fatty acid transport (r_1772)
   myristate [cytoplasm] <=> myristate [peroxisome]
   Genes: PXA2 [YKL188C] and PXA1 [YPL147W]

11. fatty acid transport (r_1776)
   octanoate [cytoplasm] <=> octanoate [peroxisome]

12. glyoxylate transport (r_1817)
   glyoxylate [cytoplasm] <=> glyoxylate [peroxisome]

13. H+ diffusion (r_1830)
   H+ [cytoplasm] <=> H+ [peroxisome]

14. L-erythro-4-hydroxyglutamate transport (r_1885)
   erythro-4-hydroxy-L-glutamic acid [cytoplasm] <=> erythro-4-hydroxy-L-glutamic acid [peroxisome]

15. NMN transport (r_1971)
   NMN [cytoplasm] <=> NMN [peroxisome]

16. O2 transport (r_1980)
   oxygen [cytoplasm] <=> oxygen [peroxisome]

17. oxidized thioredoxin transport (r_1991)
   TRX1 disulphide [cytoplasm] <=> TRX1 disulphide [peroxisome]

18. reduced thioredoxin transport (r_2037)
   TRX1 [cytoplasm] <=> TRX1 [peroxisome]

19. tyrosine transport (r_2087)
   L-tyrosine [cytoplasm] <=> L-tyrosine [peroxisome]

20. water diffusion (r_2098)
   H2O [cytoplasm] <=> H2O [peroxisome]

21. butyrate (n-C4:0) transport, cytoplasm-peroxisome (r_2229)
   butyrate [cytoplasm] <=> butyrate [peroxisome]

22. hexanoate (n-C6:0) transport, cytoplasm-peroxisome (r_2230)
   hexanoate [cytoplasm] <=> hexanoate [peroxisome]

23. 3-(4-hydroxyphenyl)pyruvate transport (r_4601)
   3-(4-hydroxyphenyl)pyruvate [cytoplasm] + H+ [cytoplasm] <=> 3-(4-hydroxyphenyl)pyruvate [peroxisome] + H+ [peroxisome]
   Note: added after Gapfilling (PR #185); seed:rxn09802; unknown transporter

24. propionate transport, cytosol (r_4686)
   propionate [peroxisome] <=> propionate [cytoplasm]
   Note: added for FA ester pathways (PR #190)

25. citrate/isocitrate antiport (r_1688)
   citrate [cytoplasm] + isocitrate [peroxisome] <=> citrate [peroxisome] + isocitrate [cytoplasm]

26. citrate/malate antiport (r_1689)
   (S)-malate [cytoplasm] + citrate [peroxisome] <=> (S)-malate [peroxisome] + citrate [cytoplasm]

27. malate/oxaloacetate shuttle (r_1930)
   (S)-malate [peroxisome] + oxaloacetate [cytoplasm] <=> (S)-malate [cytoplasm] + oxaloacetate [peroxisome]

Genes: PXA2, PXA1